# Polyketide sugar unit biosynthesis - Streptococcus thermophilus LMD-9
KEGG pathway ste00523
Organism: Streptococcus thermophilus LMD-9 (Prokaryotes > Bacteria > Bacilli > Streptococcus)
The steps and any description are KEGG's general ones. This genome's genes are matched to them by orthology.
Class: Metabolism > Metabolism of terpenoids and polyketides

[dTDP-L-Rha biosynthesis, Glc-1P => dTDP-L-Rha (module M00793, complete in this genome)]
1) D-Glucose 1-phosphate => dTDP-glucose. dTTP + D-Glucose 1-phosphate <=> Diphosphate + dTDP-glucose (R02328, EC 2.7.7.24). Catalysed by glucose-1-phosphate thymidylyltransferase: STER_1224.
2) dTDP-glucose => dTDP-4-oxo-6-deoxy-D-glucose. dTDP-glucose <=> dTDP-4-oxo-6-deoxy-D-glucose + H2O (R06513, EC 4.2.1.46). Catalysed by dTDP-glucose 4,6-dehydratase: STER_1222.
3) dTDP-4-oxo-6-deoxy-D-glucose <=> dTDP-4-dehydro-beta-L-rhamnose (R06514, EC 5.1.3.13). Catalysed by dTDP-4-dehydrorhamnose 3,5-epimerase: STER_1223, STER_0656.
4) dTDP-4-dehydro-beta-L-rhamnose => dTDP-L-rhamnose. dTDP-L-rhamnose + NADP+ <=> dTDP-4-dehydro-beta-L-rhamnose + NADPH + H+ (R02777, EC 1.1.1.133). Catalysed by dTDP-4-dehydrorhamnose reductase: STER_1444.

[Modules complete in this genome]
* dTDP-L-Rha biosynthesis, Glc-1P => dTDP-L-Rha (M00793)
